Alanine, aspartate and glutamate metabolism in an organism or community that the file does not name
Subsystem of Oleispira_sp_MAG_02_testmultiplegenomes (TheMEMOLab/SalmonMicrobialGenomeAtlas_SMGA), a genome-scale metabolic model of an organism or community that the file does not name. It holds 13 reactions and 21 genes.
The model file names no subsystems; reactions are grouped by the subsystem or pathway that their identifiers have in BiGG, VMH, KEGG or MetaCyc, so a group may be only a fragment of its pathway.

1. Carbon dioxide ammonia ligase ADP forming carbamate phosphorylating (R_rxn00113), EC 6.3.4.16, 6.3.4.16-
   2 ATP + H2O + CO2 + Ammonium => 3 H+ + 2 ADP + Phosphate + Carbamoyl phosphate  (cytosol)
   Genes: Oleispira_sp._MAG_02__testmultiplegenomes.RAST.CDS.362

2. L Asparagine amidohydrolase (R_rxn00342), EC 3.5.1.1, 3.5.1.38
   H2O + L-Asparagine => Ammonium + L-Aspartate  (cytosol)
   Genes: Oleispira_sp._MAG_02__testmultiplegenomes.RAST.CDS.1950

3. L Aspartate 2 oxoglutarate aminotransferase (R_rxn00260), EC 2.6.1.1
   2-Oxoglutarate + L-Aspartate <=> L-Glutamate + Oxaloacetate  (cytosol)
   Genes: Oleispira_sp._MAG_02__testmultiplegenomes.RAST.CDS.2500 or Oleispira_sp._MAG_02__testmultiplegenomes.RAST.CDS.93

4. L Glutamate NADP plus oxidoreductase transaminating (R_rxn00085), EC 1.4.1.13
   NADP+ + 2 L-Glutamate <=> H+ + NADPH + 2-Oxoglutarate + L-Glutamine  (cytosol)
   Genes: Oleispira_sp._MAG_02__testmultiplegenomes.RAST.CDS.1854 and (Oleispira_sp._MAG_02__testmultiplegenomes.RAST.CDS.257 or Oleispira_sp._MAG_02__testmultiplegenomes.RAST.CDS.429 or Oleispira_sp._MAG_02__testmultiplegenomes.RAST.CDS.1853)

5. L glutamate NAD plus oxidoreductase deaminating (R_rxn00182), EC 1.4.1.2, 1.4.1.3, 1.4.1.4
   H2O + NAD+ + L-Glutamate <=> H+ + Ammonium + NADH + 2-Oxoglutarate  (cytosol)
   Genes: Oleispira_sp._MAG_02__testmultiplegenomes.RAST.CDS.1175

6. L Glutamate NADP plus oxidoreductase deaminating (R_rxn00184), EC 1.4.1.3, 1.4.1.4
   H2O + NADP+ + L-Glutamate <=> H+ + Ammonium + NADPH + 2-Oxoglutarate  (cytosol)
   Genes: (Oleispira_sp._MAG_02__testmultiplegenomes.RAST.CDS.1853 or Oleispira_sp._MAG_02__testmultiplegenomes.RAST.CDS.429 or Oleispira_sp._MAG_02__testmultiplegenomes.RAST.CDS.257) or Oleispira_sp._MAG_02__testmultiplegenomes.RAST.CDS.1854 or Oleispira_sp._MAG_02__testmultiplegenomes.RAST.CDS.1128

7. L Alanine 2 oxoglutarate aminotransferase (R_rxn00191), EC 2.6.1.2
   2-Oxoglutarate + L-Alanine <=> Pyruvate + L-Glutamate  (cytosol)
   Genes: Oleispira_sp._MAG_02__testmultiplegenomes.RAST.CDS.496

8. L Glutamate ammonia ligase ADP forming (R_rxn00187), EC 6.3.1.2
   ATP + Ammonium + L-Glutamate => H+ + ADP + Phosphate + L-Glutamine  (cytosol)
   Genes: Oleispira_sp._MAG_02__testmultiplegenomes.RAST.CDS.2086

9. L Glutamine amidohydrolase (R_rxn00189), EC 3.5.1.2, 3.5.1.38, 6.3.5.4
   H2O + L-Glutamine => Ammonium + L-Glutamate  (cytosol)
   Genes: Oleispira_sp._MAG_02__testmultiplegenomes.RAST.CDS.1190 or Oleispira_sp._MAG_02__testmultiplegenomes.RAST.CDS.247 or Oleispira_sp._MAG_02__testmultiplegenomes.RAST.CDS.950 or Oleispira_sp._MAG_02__testmultiplegenomes.RAST.CDS.1149

10. S 1 pyrroline 5 carboxylate NADP plus oxidoreductase (R_rxn00504), EC 1.5.1.12
   2 H2O + NADP+ + 1-Pyrroline-5-carboxylate <=> H+ + NADPH + L-Glutamate  (cytosol)
   Genes: Oleispira_sp._MAG_02__testmultiplegenomes.RAST.CDS.1261 or Oleispira_sp._MAG_02__testmultiplegenomes.RAST.CDS.1262

11. L glutamine D fructose 6 phosphate isomerase deaminating (R_rxn00555), EC 2.6.1.16
   L-Glutamine + D-Fructose 6-phosphate <=> L-Glutamate + D-Glucosamine 6-phosphate  (cytosol)
   Genes: Oleispira_sp._MAG_02__testmultiplegenomes.RAST.CDS.948

12. L Aspartic acid oxygen oxidoreductase deaminating (R_rxn00262), EC 1.4.3.16, 1.4.3.2
   H2O + O2 + L-Aspartate => Hydrogen peroxide + Ammonium + Oxaloacetate  (cytosol)
   Genes: Oleispira_sp._MAG_02__testmultiplegenomes.RAST.CDS.2061

13. 2 Nomega L argininosuccinate arginine lyase fumarate forming (R_rxn00802), EC 4.3.2.1
   N(omega)-(L-Arginino)succinate <=> Fumarate + L-Arginine  (cytosol)
   Genes: Oleispira_sp._MAG_02__testmultiplegenomes.RAST.CDS.1377

Genes: Oleispira_sp._MAG_02__testmultiplegenomes.RAST.CDS.1854, Oleispira_sp._MAG_02__testmultiplegenomes.RAST.CDS.257, Oleispira_sp._MAG_02__testmultiplegenomes.RAST.CDS.429, Oleispira_sp._MAG_02__testmultiplegenomes.RAST.CDS.1853, Oleispira_sp._MAG_02__testmultiplegenomes.RAST.CDS.362, Oleispira_sp._MAG_02__testmultiplegenomes.RAST.CDS.1175, Oleispira_sp._MAG_02__testmultiplegenomes.RAST.CDS.1128, Oleispira_sp._MAG_02__testmultiplegenomes.RAST.CDS.2086, Oleispira_sp._MAG_02__testmultiplegenomes.RAST.CDS.1190, Oleispira_sp._MAG_02__testmultiplegenomes.RAST.CDS.247, Oleispira_sp._MAG_02__testmultiplegenomes.RAST.CDS.950, Oleispira_sp._MAG_02__testmultiplegenomes.RAST.CDS.1149, Oleispira_sp._MAG_02__testmultiplegenomes.RAST.CDS.496, Oleispira_sp._MAG_02__testmultiplegenomes.RAST.CDS.2500, Oleispira_sp._MAG_02__testmultiplegenomes.RAST.CDS.93, Oleispira_sp._MAG_02__testmultiplegenomes.RAST.CDS.2061, Oleispira_sp._MAG_02__testmultiplegenomes.RAST.CDS.1950, Oleispira_sp._MAG_02__testmultiplegenomes.RAST.CDS.1261, Oleispira_sp._MAG_02__testmultiplegenomes.RAST.CDS.1262, Oleispira_sp._MAG_02__testmultiplegenomes.RAST.CDS.948, Oleispira_sp._MAG_02__testmultiplegenomes.RAST.CDS.1377